Cardiolipin Biosynthesis CL(22:5(7Z,10Z,13Z,16Z,19Z)/22:6(4Z,7Z,10Z,13Z,16Z,19Z)/18:4(6Z,9Z,12Z,15Z)/18:0) (SMP0287786)

Organism: Homo sapiens
Category: Metabolite Pathway / Metabolic

Summary:
Cardiolipin (CL) is an important component of the inner mitochondrial membrane where it constitutes about 20% of the total lipid composition. It is essential for the optimal function of numerous enzymes that are involved in mitochondrial energy metabolism (Wikipedia). Cardiolipin biosynthesis occurs mainly in the mitochondria, but there also exists an alternative synthesis route for CDP-diacylglycerol that takes place in the endoplasmic reticulum. This second route may supplement this pathway. All membrane-localized enzymes are coloured dark green in the image. First, dihydroxyacetone phosphate (or glycerone phosphate) from glycolysis is used by the cytosolic enzyme glycerol-3-phosphate dehydrogenase [NAD(+)] to synthesize sn-glycerol 3-phosphate. Second, the mitochondrial outer membrane enzyme glycerol-3-phosphate acyltransferase esterifies an acyl-group to the sn-1 position of sn-glycerol 3-phosphate to form 1-acyl-sn-glycerol 3-phosphate (lysophosphatidic acid or LPA). Third, the enzyme 1-acyl-sn-glycerol-3-phosphate acyltransferase converts LPA into phosphatidic acid (PA or 1,2-diacyl-sn-glycerol 3-phosphate) by esterifying an acyl-group to the sn-2 position of the glycerol backbone. PA is then transferred to the inner mitochondrial membrane to continue cardiolipin synthesis. Fourth, magnesium-dependent phosphatidate cytidylyltransferase catalyzes the conversion of PA into CDP-diacylglycerol. Fifth, CDP-diacylglycerol--glycerol-3-phosphate 3-phosphatidyltransferase synthesizes phosphatidylglycerophosphate (PGP). Sixth, phosphatidylglycerophosphatase and protein-tyrosine phosphatase dephosphorylates PGP to form phosphatidylglycerol (PG). Last, cardiolipin synthase catalyzes the synthesis of cardiolipin by transferring a phosphatidyl group from a second CDP-diacylglycerol to PG. It requires a divalent metal cation cofactor.

Proteins:
Glycerol-3-phosphate dehydrogenase [NAD(+)], cytoplasmic (GPD1, P21695); 1-Acyl-sn-glycerol-3-phosphate acyltransferase epsilon (AGPAT5, Q9NUQ2); Phosphatidate cytidylyltransferase 2 (CDS2, O95674); CDP-diacylglycerol--glycerol-3-phosphate 3-phosphatidyltransferase, mitochondrial (PGS1, Q32NB8); Phosphatidylglycerophosphatase and protein-tyrosine phosphatase 1 (PTPMT1, Q8WUK0); Cardiolipin synthase (CRLS1, Q9UJA2); Glycerol-3-phosphate acyltransferase

Genes in the diagram:
GPAM

Metabolites:
CDP-DG(22:5(7Z,10Z,13Z,16Z,19Z)/22:6(4Z,7Z,10Z,13Z,16Z,19Z)); Clupanodonoyl-CoA; Coenzyme A; Cytidine monophosphate; Cytidine triphosphate; Dihydroxyacetone phosphate; Docosahexaenoyl-CoA; Glycerol 3-phosphate; Hydrogen Ion; LysoPA(22:5(7Z,10Z,13Z,16Z,19Z)/0:0); NAD; NADH; PA(22:5(7Z,10Z,13Z,16Z,19Z)/22:6(4Z,7Z,10Z,13Z,16Z,19Z)); PG(16:0/16:0); PGP(22:5(7Z,10Z,13Z,16Z,19Z)/22:6(4Z,7Z,10Z,13Z,16Z,19Z)); Phosphate; Pyrophosphate; Water

Reactions among these elements:
1. Dihydroxyacetone phosphate + NADH => Glycerol 3-phosphate + NAD; catalysed by Glycerol-3-phosphate dehydrogenase [NAD(+)], cytoplasmic (GPD1)
2. Clupanodonoyl-CoA + Glycerol 3-phosphate => Coenzyme A + LysoPA(22:5(7Z,10Z,13Z,16Z,19Z)/0:0); catalysed by Glycerol-3-phosphate acyltransferase (GPAM)
3. LysoPA(22:5(7Z,10Z,13Z,16Z,19Z)/0:0) + Docosahexaenoyl-CoA => PA(22:5(7Z,10Z,13Z,16Z,19Z)/22:6(4Z,7Z,10Z,13Z,16Z,19Z)) + Coenzyme A; catalysed by 1-Acyl-sn-glycerol-3-phosphate acyltransferase epsilon (AGPAT5)
4. Cytidine triphosphate + PA(22:5(7Z,10Z,13Z,16Z,19Z)/22:6(4Z,7Z,10Z,13Z,16Z,19Z)) => Pyrophosphate + CDP-DG(22:5(7Z,10Z,13Z,16Z,19Z)/22:6(4Z,7Z,10Z,13Z,16Z,19Z)); catalysed by Phosphatidate cytidylyltransferase 2 (CDS2)
5. CDP-DG(22:5(7Z,10Z,13Z,16Z,19Z)/22:6(4Z,7Z,10Z,13Z,16Z,19Z)) + Glycerol 3-phosphate => PGP(22:5(7Z,10Z,13Z,16Z,19Z)/22:6(4Z,7Z,10Z,13Z,16Z,19Z)) + Cytidine monophosphate; catalysed by CDP-diacylglycerol--glycerol-3-phosphate 3-phosphatidyltransferase, mitochondrial (PGS1)

References:
PMID 16678169, PMID 21173190, PMID 22409430, PMID 16460752, PMID 24549054, PMID 7772607, PMID 14702039, PMID 17974005